Arginine and proline metabolism in Escherichia coli EC1849
Subsystem of AGORA2 Escherichia coli EC1849, a genome-scale metabolic model of Escherichia coli EC1849, version 2.01. It holds 45 reactions and 73 genes.

- 1-Pyrroline-4-hydroxy-2-carboxylate + H2O + H+ ⇌ 2,5-Dioxopentanoate + Ammonium in the cytosol. 1-Pyrroline-4-hydroxy-2-carboxylate aminohydrolase (decyclizing) (EC 3.5.4.22), encoded by BD85_RS22755.
- 5-Deoxyadenosine + H2O → 5-deoxyribose + Adenine in the cytosol. 5-deoxyadenosine nuclosidase, no gene assigned.
- trans-Aconitate + S-Adenosyl-L-methionine → E-3-carboxy-2-pentenedioate 6-methyl ester + S-Adenosyl-L-homocysteine in the cytosol. Trans-aconitate methyltransferase (EC 2.1.1.144), encoded by WP_001286577.1 or BD85_RS15975.
- S-Adenosyl-L-methionine + [Myeline basic protein] L-arginine ⇌ S-Adenosyl-L-homocysteine + H+ + [Myeline basic protein] N(omega)-methyl-L-arginine in the cytosol. S-Adenosyl-L-methionine:[myelin-basic-protein]-arginine N-omega methyltransferase, encoded by WP_000096047.1.
- N(2)-acetyl-L-ornithine + 2-Oxoglutarate ⇌ 2-acetamido-5-oxopentanoate + L-glutamate in the cytosol. acetylornithine transaminase (EC 2.6.1.11), encoded by 1005544.3.4842_7.peg.
- ATP + L-glutamate → ADP + L-Glutamate 5-phosphate in the cytosol. glutamate 5-kinase (EC 2.7.2.11), encoded by 1005544.3.263.peg.
- L-Glutamate 5-phosphate + H+ + NADPH ⇌ L-Glutamate 5-semialdehyde + NADP+ + phosphate in the cytosol. Glutamate-5-semialdehyde dehydrogenase, reversible (EC 1.2.1.41), encoded by BD85_RS23610.
- N(2)-acetyl-L-ornithine + L-glutamate ⇌ N-acetyl-L-glutamate(2-) + Ornithine in the cytosol. ornithine transacetylase (EC 2.3.1.35), encoded by 1005544.3.4841.peg.
- N-acetyl-L-glutamate(2-) + ATP → N-acetyl-L-gamma-glutamyl phosphate(3-) + ADP in the cytosol. acetylglutamate kinase (EC 2.7.2.8), encoded by (BD85_RS02530 or WP_001295507.1) or (BD85_RS02530 or WP_001295507.1).
- 4-Aminobutanoate + L-arginine ⇌ 4-Guanidinobutanoate + Ornithine in the cytosol. L-Arginine:glycine amidinotransferase, encoded by BD85_RS02590 or BD85_RS00355 or BD85_RS10070 or BD85_RS20645.
- 4-Guanidinobutanoate + H2O ⇌ 4-Aminobutanoate + Urea in the cytosol. 4-Guanidinobutanoate amidinohydrolase, encoded by WP_001301830.1 or BD85_RS23125.
- H2O + 2 H+ + Urea → CO2 + 2 Ammonium in the cytosol. urease (EC 3.5.1.5), encoded by (BD85_RS19090 and BD85_RS19095 and BD85_RS0125700) or (BD85_RS19100 and (BD85_RS19080 or WP_001142971.1) and (BD85_RS19075 or WP_001021389.1) and (BD85_RS19085 or WP_000966485.1)).
- S-Adenosyl-L-methionine + H+ → S-Adenosylmethioninamine + CO2 in the cytosol. Adenosylmethionine Decarboxylase (EC 4.1.1.50), encoded by BD85_RS24345.
- Allophanate + H2O + 3 H+ → 2 CO2 + 2 Ammonium in the cytosol. allophanate hydrolase (EC 3.5.1.54), encoded by BD85_RS21445 and BD85_RS21440.
- 4-Guanidinobutanamide + H2O → 4-Guanidinobutanoate + Ammonium in the cytosol. amidase (EC 3.5.1.4), encoded by BD85_RS23730.
- H2O + 2-Phenylacetamide → Ammonium + phenylacetate in the cytosol. amidase (EC 3.5.1.4), encoded by BD85_RS23730.
- Acetamide + H2O → Acetate + Ammonium in the cytosol. amidase (EC 3.5.1.4), encoded by BD85_RS23730.
- Acrylamide + H2O → acrylate + Ammonium in the cytosol. amidase (EC 3.5.1.4), encoded by BD85_RS23730.
- L-arginine + H+ → agmatinium(2+) + CO2 in the cytosol. arginine decarboxylase (EC 4.1.1.19), encoded by BD85_RS01670 or BD85_RS07825 or (WP_000978640.1 or WP_001295380.1).
- agmatinium(2+) + H2O → Putrescine + Urea in the cytosol. agmatinase (EC 3.5.3.11), encoded by WP_000105566.1 or BD85_RS07835.
- Putrescine + Spermidine ⇌ trimethylenediaminium + Homospermidine in the cytosol. Spermidine:putrescine 4-aminobutyltransferase, encoded by BD85_RS02630 or WP_001301705.1.
- 2 Putrescine ⇌ Homospermidine + Ammonium in the cytosol. Putrescine:putrescine 4-aminobutyltransferase (ammonia-forming), encoded by WP_001301705.1 or BD85_RS02630.
- 2-Oxoglutarate + Putrescine → 4-Aminobutanal + L-glutamate in the cytosol. Putrescine Transaminase (EC 2.6.1.29), encoded by BD85_RS07195 or WP_001303670.1.
- L-arginine ⇌ D-arginine in the cytosol. Arginine racemase, encoded by BD85_RS03105 or BD85_RS10900.
- L-arginine + Succinyl-CoA → CoA + H+ + N2-Succinyl-L-arginine in the cytosol. Arginine succinyltransferase (EC 2.3.1.109), encoded by BD85_RS14650 or WP_000989419.1.
- 2 H2O + 2 H+ + N2-Succinyl-L-arginine → CO2 + 2 Ammonium + N2-Succinyl-L-ornithine in the cytosol. Succinylarginine dihydrolase (EC 2.6.1.69), encoded by WP_000995025.1 or BD85_RS14660.
- 2-Oxoglutarate + N2-Succinyl-L-ornithine → L-glutamate + N2-Succinyl-L-glutamate 5-semialdehyde in the cytosol. Succinylornithine transaminase (EC 2.6.1.81), encoded by BD85_RS14645.
- H2O + NAD+ + N2-Succinyl-L-glutamate 5-semialdehyde → 2 H+ + NADH + N2-Succinyl-L-glutamate in the cytosol. Succinylglutamic semialdehyde dehydrogenase (EC 1.2.1.71), encoded by BD85_RS14655.
- H2O + N2-Succinyl-L-glutamate → L-glutamate + Succinate in the cytosol. Succinylglutamate desuccinylase (EC 3.5.1.96), encoded by (BD85_RS14665 or WP_000368529.1) or (BD85_RS14665 or WP_000368529.1).
- ATP + CO2 + Ammonium → ADP + Carbamoyl phosphate + 2 H+ in the cytosol. Carbamate kinase, encoded by WP_000855395.1 or WP_000038002.1 or BD85_RS23210 or WP_000661633.1 or BD85_RS22215.
- N(2)-acetyl-L-ornithine + Carbamoyl phosphate → N-Acetyl-L-citrulline + phosphate in the cytosol. N-acetylornithine carbamoyltransferase (EC 2.1.3.9), encoded by WP_000087304.1 or WP_000098609.1 or BD85_RS10065 or BD85_RS07845.
- creatinine + H2O + H+ ⇌ N-Methylhydantoin + Ammonium in the cytosol. Creatinine iminohydrolase, encoded by BD85_RS16775 or WP_001176295.1.
- 2-Oxoglutarate + erythro-4-hydroxy-L-glutamate(1-) → 4-hydroxy-2-oxoglutarate(2-) + L-glutamate in the cytosol. L-Erythro-4-Hydroxyglutamate:2-Oxoglutarate Aminotransferase (EC 2.6.1.1), encoded by BD85_RS20125.
- 4-hydroxy-2-oxoglutarate(2-) ⇌ glyoxylate + Pyruvate in the cytosol. 2-dehydro-3-deoxy-phosphogluconate aldolase (EC 4.1.2.14), encoded by (BD85_RS14135 and BD85_RS14135) or BD85_RS14135.
- gamma-glutamyl-gamma-butyraldehyde + H2O + NADP+ ⇌ gamma-glutamyl-gamma aminobutyric acid + 2 H+ + NADPH in the cytosol. gamma-glutamyl-gamma aminobutyric acid dehydrogenase (EC 1.2.1.-), encoded by BD85_RS16640 or (BD85_RS05620 or WP_000799956.1).
- gamma-glutamyl-gamma-butyraldehyde + H2O + NAD+ ⇌ gamma-glutamyl-gamma aminobutyric acid + 2 H+ + NADH in the cytosol. Gamma-glutamyl-gamma aminobutyric acid dehydrogenase, NAD (EC 1.2.1.-), encoded by BD85_RS16640 or (BD85_RS05620 or WP_000799956.1).
- 5-Methylthioadenosine + H2O → 5-Methylthio-D-ribose + Adenine in the cytosol. methylthioadenosine nucleosidase (EC 3.2.2.16), encoded by BD85_RS24165 and BD85_RS24165.
- NADP+ + L-proline ⇌ 1-Pyrroline-5-carboxylate + 2 H+ + NADPH in the cytosol. L-ProlineNADP+ 5-oxidoreductase (EC 1.5.1.2), encoded by WP_001301911.1 or BD85_RS22900.
- NAD+ + L-proline → 1-Pyrroline-5-carboxylate + 2 H+ + NADH in the cytosol. L-ProlineNAD+ 5-Oxidoreductase (EC 1.5.1.2, 1.5.99.8), encoded by WP_001301911.1 or BD85_RS22900.
- FAD + L-proline → 1-Pyrroline-5-carboxylate + FADH2 + H+ in the cytosol. Proline Dehydrogenase (EC 1.5.-.-, 1.5.99.8), encoded by BD85_RS19345.
- trans-4-hydroxy-L-proline + FAD ⇌ L-1-Pyrroline-3-hydroxy-5-carboxylate + FADH2 + H+ in the cytosol. Proline dehydrogenase (trans-4-Hydroxy-L-proline) (EC 1.5.99.8), encoded by BD85_RS19345.
- Glutathionylspermidine + H2O → Reduced glutathione + Spermidine in the cytosol. Glutathionylspermidine amidase (EC 3.5.1.78), encoded by BD85_RS07590.
- ATP + Reduced glutathione + Spermidine → ADP + Glutathionylspermidine + H+ + phosphate in the cytosol. Glutathionylspermidine synthetase (EC 6.3.1.8), encoded by BD85_RS07590.
- Acetyl-CoA + Spermidine → N(1)-acetylspermidinium(2+) + CoA + H+ in the cytosol. Spermidine acetyltransferase (EC 2.3.1.57), encoded by WP_001138581.1 or BD85_RS15435.
- Acetyl-CoA + Spermidine → CoA + H+ + N(8)-acetylspermidinium(2+) in the cytosol. Spermidine acetyltransferase (N8) (EC 2.3.1.57, 2.6.1.29), encoded by WP_001138581.1 or BD85_RS15435.

Genes: BD85_RS22755, WP_001301830.1, BD85_RS23125, BD85_RS02530, WP_001295507.1, WP_000087304.1, WP_000098609.1, BD85_RS10065, BD85_RS07845, WP_001286577.1, BD85_RS15975, 1005544.3.4842_7.peg, BD85_RS24345, WP_000105566.1, BD85_RS07835, BD85_RS21445, BD85_RS21440, BD85_RS23730, BD85_RS02590, BD85_RS00355, BD85_RS10070, BD85_RS20645, BD85_RS01670, BD85_RS07825, WP_000978640.1, WP_001295380.1, BD85_RS03105, BD85_RS10900, BD85_RS14650, WP_000989419.1, WP_000855395.1, WP_000038002.1, BD85_RS23210, WP_000661633.1, BD85_RS22215, BD85_RS16775, WP_001176295.1, BD85_RS14135, BD85_RS20125, BD85_RS23610, BD85_RS16640, BD85_RS05620, WP_000799956.1, 1005544.3.263.peg, BD85_RS07590, WP_000096047.1, BD85_RS24165, 1005544.3.4841.peg, WP_001301911.1, BD85_RS22900, BD85_RS19345, BD85_RS02630, WP_001301705.1, BD85_RS07195, WP_001303670.1, WP_000995025.1, BD85_RS14660, BD85_RS14665, WP_000368529.1, BD85_RS14655, BD85_RS14645, WP_001138581.1, BD85_RS15435, BD85_RS19090, BD85_RS19095, BD85_RS0125700, BD85_RS19100, BD85_RS19080, WP_001142971.1, BD85_RS19075, WP_001021389.1, BD85_RS19085, WP_000966485.1